Cell wall biosynthesis in Ruminococcus bromii L2 63
Subsystem of AGORA2 Ruminococcus bromii L2 63, a genome-scale metabolic model of Ruminococcus bromii L2 63, version 2.01. It holds 26 reactions and 17 genes.

1. CDP-glycerol polyglycerophosphate glycerophosphotransferase
   N-Acetyl-beta-D-mannosaminyl-1,4-N-acetyl-D- glucosaminyldiphosphoundecaprenol + 45 CDPglycerol <=> 45 CMP + 45 H+ + Prenol-45n teichoic acid  (cytosol)

2. D-alanine-polyphosphoribitol ligase
   45 D-alanine + 45 ATP + Prenol-45n teichoic acid => 45 AMP + 45 H2O + 45 Diphosphate + Prenol-45n teichoic acid-alanine substituted  (cytosol)

3. Teichoic acid D-alanine substituted export
   Peptidoglycan polymer (n-1 subunits) + Prenol-45n teichoic acid-alanine substituted <=> glycerol teichoic acid (n=45), linked, D-ala substituted + Undecaprenyl phosphate  (cytosol)
   Genes: (657321.5.peg.1016 and 657321.5.peg.1017) or (657321.5.peg.1016 and 657321.5.peg.844)

4. UDP-N-acetylglucosamine:undecaprenylphosphate N-acetylglucosamine -1-phosphate transferase, EC 2.7.8.33
   UDP-N-acetyl-alpha-D-glucosamine(2-) + Undecaprenyl phosphate => UMP + Undecaprenyl diphospho N-acetyl-glucosamine  (cytosol)

5. Minor teichoic acid synthesis (n=30)
   H2O + 30 UDP-N-acetyl-D-galactosamine(2-) + 30 UDPglucose <=> minor teichoic acid (acetylgalactosamine glucose phosphate, n=30) + 30 UDP + 30 UMP  (cytosol)

6. phospho-N-acetylmuramoyl-pentapeptide-transferase (gamma-glutamate), EC 2.7.8.13
   UDP-N-acetylmuramoyl-L-alanyl-gamma-D-glutamyl-L-lysyl-D-alanyl-D-alanine + Undecaprenyl phosphate => Undecaprenyl-diphospho-N-acetylmuramoyl-L-alanyl-gamma-D-glutamyl-L-lysyl-D-alanyl-D-alanine + UMP  (cytosol)
   Genes: 657321.5.peg.1944

7. UDP-N-acetylglucosamine-N-acetylmuramyl-(pentapeptide)pyrophosphoryl-undecaprenol N-acetylglucosamine transferase, EC 2.4.1.227
   Undecaprenyl-diphospho-N-acetylmuramoyl-L-alanyl-gamma-D-glutamyl-L-lysyl-D-alanyl-D-alanine + UDP-N-acetyl-alpha-D-glucosamine(2-) => H+ + Undecaprenyl-diphospho-N-acetylmuramoyl-(N-acetylglucosamine)-L-alanyl-gamma-D-glutamyl-L-lysyl-D-alanyl-D-alanine + UDP  (cytosol)
   Genes: 657321.5.peg.1946

8. phospho-N-acetylmuramoyl-pentapeptide-transferase (meso-2,6-diaminopimelate), EC 2.7.8.13
   Undecaprenyl phosphate + UDP-N-acetylmuramoyl-L-alanyl-D-glutamyl-meso-2,6-diaminopimeloyl-D-alanyl-D-alanine => Undecaprenyl-diphospho-N-acetylmuramoyl-L-alanyl-D-glutamyl-meso-2,6-diaminopimeloyl-D-alanyl-D-alanine + UMP  (cytosol)
   Genes: 657321.5.peg.1944

9. UDP-N-acetylglucosamine-N-acetylmuramyl-(pentapeptide)pyrophosphoryl-undecaprenol N-acetylglucosamine transferase, EC 2.4.1.227
   UDP-N-acetyl-alpha-D-glucosamine(2-) + Undecaprenyl-diphospho-N-acetylmuramoyl-L-alanyl-D-glutamyl-meso-2,6-diaminopimeloyl-D-alanyl-D-alanine => H+ + Undecaprenyl-diphospho-N-acetylmuramoyl-(N-acetylglucosamine)-L-ala-D-glu-meso-2,6-diaminopimeloyl-D-ala-D-ala + UDP  (cytosol)
   Genes: 657321.5.peg.1946

10. Peptidoglycan subunit synthesis
   Peptidoglycan polymer (n-1 subunits) + H+ + Undecaprenyl-diphospho-N-acetylmuramoyl-(N-acetylglucosamine)-L-ala-D-glu-meso-2,6-diaminopimeloyl-D-ala-D-ala => Peptidoglycan polymer (n subunits) + CO2 + Undecaprenyl diphosphate  (cytosol)
   Genes: 657321.5.peg.733

11. undecaprenyl-diphosphatase, EC 3.6.1.27
   H2O + Undecaprenyl diphosphate => H+ + phosphate + Undecaprenyl phosphate  (cytosol)
   Genes: 657321.5.peg.921

12. Teichoic acid glucose substituted export
   Peptidoglycan polymer (n-1 subunits) + Prenol-45n teichoic acid-glucose substituted <=> glycerol teichoic acid (n=45), linked, glucose substituted + Undecaprenyl phosphate  (cytosol)
   Genes: (657321.5.peg.1016 and 657321.5.peg.1017) or (657321.5.peg.1016 and 657321.5.peg.844)

13. Teichoic acid unsubstituted export
   Peptidoglycan polymer (n-1 subunits) + Prenol-45n teichoic acid <=> glycerol teichoic acid (n=45), linked, unsubstituted + Undecaprenyl phosphate  (cytosol)
   Genes: (657321.5.peg.1016 and 657321.5.peg.1017) or (657321.5.peg.1016 and 657321.5.peg.844)

14. Polyglycerol-phosphate alpha-glucosyltransferase
   Prenol-45n teichoic acid + 45 UDPglucose <=> 45 H+ + Prenol-45n teichoic acid-glucose substituted + 45 UDP  (cytosol)

15. glucosamine-1-phosphate N-acetyltransferase, EC 2.3.1.157
   Acetyl-CoA + D-Glucosamine 1-phosphate => N-Acetyl-D-glucosamine 1-phosphate + CoA + H+  (cytosol)
   Genes: 657321.5.998_4_5.peg

16. Hexadecanoyl(palmitoyl)-glycerol-3-phosphate O-acyltransferase
   Glycerol 3-phosphate + fa6coa,Iso-C16:0 CoA Isohexadecanoyl-CoA <=> 1-hexadecanoyl-sn-glycerol 3-phosphate + CoA  (cytosol)
   Genes: 657321.5.peg.411 and 657321.5.peg.932

17. phosphoglucosamine mutase, EC 5.4.2.10
   D-Glucosamine 1-phosphate <=> D-Glucosamine 6-phosphate  (cytosol)
   Genes: 657321.5.872_3.peg

18. Stearoyl-glycerol-3-phosphate O-acyltransferase
   Glycerol 3-phosphate + Stearoyl-CoA (n-C18:0CoA) => 1-octadecanoyl-sn-glycerol 3-phosphate + CoA  (cytosol)
   Genes: 657321.5.peg.411 and 657321.5.peg.932

19. Tetradecanoyl-CoA(myristoyl)-glycerol-3-phosphate O-acyltransferase
   Glycerol 3-phosphate + Tetradecanoyl-CoA (n-C14:0CoA) <=> 1-tetradecanoyl-sn-glycerol 3-phosphate + CoA  (cytosol)
   Genes: 657321.5.peg.411 and 657321.5.peg.932

20. DTDP-4-Dehydrorhamnose 3, 5-Epimerase, EC 5.1.3.13
   dTDP-4-dehydro-6-deoxy-alpha-D-glucose(2-) => dTDP-4-dehydro-6-deoxy-L-mannose(2-)  (cytosol)
   Genes: 657321.5.peg.1671

21. UDP-N-acetylenolpyruvoylglucosamine reductase, EC 1.1.1.158
   H+ + NADPH + UDP-N-acetyl-3-O-(1-carboxyvinyl)-D-glucosamine => NADP+ + UDP-N-acetylmuramate  (cytosol)
   Genes: 657321.5.peg.811

22. UDP-N-acetylmuramoyl-L-alanine synthetase, EC 6.3.2.8
   L-alanine + ATP + UDP-N-acetylmuramate => ADP + H+ + phosphate + UDP-N-acetylmuramoyl-L-alanine  (cytosol)
   Genes: 657321.5.peg.256

23. UDP-N-acetylmuramoyl-L-alanyl-D-glutamate synthetase, EC 6.3.2.9
   ATP + D-Glutamate + UDP-N-acetylmuramoyl-L-alanine => ADP + H+ + phosphate + UDP-N-acetylmuramoyl-L-alanyl-D-glutamate  (cytosol)
   Genes: 657321.5.peg.645

24. UDP-N-acetylmuramoyl-L-alanyl-D-glutamyl-meso-2,6-diaminopimelate synthetase, EC 6.3.2.13
   meso-2,6-Diaminoheptanedioate + ATP + UDP-N-acetylmuramoyl-L-alanyl-D-glutamate => ADP + H+ + phosphate + UDP-N-acetylmuramoyl-L-alanyl-D-gamma-glutamyl-meso-2,6-diaminopimelate  (cytosol)
   Genes: 657321.5.peg.1703

25. UDP-N-acetylmuramoyl-L-alanyl-D-glutamyl-meso-2,6-diaminopimeloyl-D-alanyl-D-alanine synthetase, EC 6.3.2.15
   D-Alanyl-D-alanine + ATP + UDP-N-acetylmuramoyl-L-alanyl-D-gamma-glutamyl-meso-2,6-diaminopimelate => ADP + H+ + phosphate + UDP-N-acetylmuramoyl-L-alanyl-D-glutamyl-meso-2,6-diaminopimeloyl-D-alanyl-D-alanine  (cytosol)
   Genes: 657321.5.peg.1553

26. Undecaprenyl diphosphate synthase, EC 2.5.1.31
   Farnesyl diphosphate + 8 Isopentenyl diphosphate => 8 Diphosphate + Undecaprenyl diphosphate  (cytosol)

Genes: 657321.5.998_4_5.peg, 657321.5.peg.411, 657321.5.peg.932, 657321.5.peg.1944, 657321.5.peg.733, 657321.5.872_3.peg, 657321.5.peg.1671, 657321.5.peg.1016, 657321.5.peg.1017, 657321.5.peg.844, 657321.5.peg.1703, 657321.5.peg.1946, 657321.5.peg.645, 657321.5.peg.256, 657321.5.peg.811, 657321.5.peg.921, 657321.5.peg.1553